One subsystem of Naive_SpecificModel_matlab (HelikarLab/COMO), a genome-scale metabolic model of Homo sapiens: 16 reactions and 8 genes.

- Acetyl Coenzyme A + L-Homoserine → Acetylhomoserine + CoA + H+ in the mitochondrion. Acetylation of Homoserine, no gene assigned. metabolome data: actyl-threonine in blood. Similar activity as EC 2.3.1.1 - amino-acid N-acetyltransferase, localization in mitochondrial. One proton added to product side for mass and charge balance.
- L-2-Amino-3-Oxobutanoic Acid + H+ → Ammonioacetone + CO2 in the mitochondrion. L-2-amino-3-oxobutanoate decarboxylation, mitochondrial  (spontaneous) (EC 1.1.1.381), no gene assigned. Spontaneous reaction
- Choline + FAD → Betaine Aldehyde + FADH2 in the mitochondrion. Choline dehydrogenase (FAD acceptor), mitochondrial (EC 1.1.99.1), encoded by CHDH.
- Betaine Aldehyde + H2O + NAD+ → Glycine Betaine + 2 H+ + NADH in the mitochondrion. Betaine-aldehyde dehydrogenase, mitochondrial (EC 1.2.1.8), no gene assigned.
- L-Serine + 5,6,7,8-Tetrahydrofolate ⇌ Glycine + H2O + 5,10-Methylenetetrahydrofolate in the cytoplasm. Glycine hydroxymethyltransferase, reversible (EC 2.1.2.1), encoded by SHMT1.
- Acetyl Coenzyme A + Glycine → Acetyl-Glycine + CoA + H+ in the mitochondrion. Acetylation of Glycine, no gene assigned. metabolome data: actylglycine in blood. Similar activity as EC 2.3.1.1 - amino-acid N-acetyltransferase, localization in mitochondrial. One proton added to product side for mass and charge balancing.
- Glycine + H2O + Oxygen → Glyoxylate + Hydrogen Peroxide + Ammonium in the peroxisome. Glycine oxidase, perixosomal (EC 1.4.3.19, 1.4.3.3), no gene assigned.
- L-Threonine → Acetaldehyde + Glycine in the cytoplasm. HMR_4284 (EC 3.1.1.13), no gene assigned.
- Choline + NAD+ → Betaine Aldehyde + H+ + NADH in the cytoplasm. HMR_4696 (EC 1.1.99.1), encoded by CHDH.
- ATP + L-Homoserine → ADP + H+ + O-Phosphonato-L-Homoserine in the cytoplasm. HMR_9718 (EC 2.7.1.39), no gene assigned.
- Acetyl Coenzyme A + L-Threonine → Acetyl-Threonine + CoA + H+ in the mitochondrion. Acetylation of Threonine, no gene assigned. metabolome data: actyl-threonine in blood. Similar activity as EC 2.3.1.1 - amino-acid N-acetyltransferase, localization in mitochondrial. One proton added to product side for mass and charge balance.
- L-Threonine → 2-Oxobutanoate + Ammonium in the cytoplasm. L-threonine deaminase (EC 4.3.1.19), encoded by SDS or SDSL. Previous EC number: 4.2.1.16. New EC number 4.3.1.19. Can't enter this....
- 2-Oxobutanoate + CoA + NAD+ → CO2 + NADH + Propanoyl Coenzyme A in the cytoplasm. 2-Oxobutanoate dehydrogenase, cytosolic (EC 1.2.7.2), no gene assigned. as shown in Lehninger (4th ed.) for threonine degradation MM
- Glycine + H+ + Lipoylprotein ⇌ S-Aminomethyldihydrolipoylprotein + CO2 in the mitochondrion. Glycine cleavage complex  lipoylprotein   mitochondrial (EC 2.1.2.10), encoded by (AMT) and (DLD) and (GLDC) and (GCSH).
- S-Aminomethyldihydrolipoylprotein + 5,6,7,8-Tetrahydrofolate → Dihydrolipolprotein + 5,10-Methylenetetrahydrofolate + Ammonium in the mitochondrion. Glycine cleavage complex  lipoylprotein  irreversible  mitochondrial (EC 2.1.2.10), encoded by (AMT) and (DLD) and (GLDC) and (GCSH).
- Dihydrolipolprotein + NAD+ ⇌ H+ + Lipoylprotein + NADH in the mitochondrion. Glycine cleavage complex  lipoylprotein   mitochondrial (EC 1.8.1.4), encoded by (AMT) and (DLD) and (GLDC) and (GCSH).

Subsystem: Glycine, serine, alanine, and threonine metabolism